One subsystem of AGORA 1.03 Sphingomonas paucimobilis HER1398, a genome-scale metabolic model of Sphingomonas paucimobilis HER1398: 12 reactions and 13 genes.

1. 5-Hydroxy-L-Tryptophan Decarboxy-Lyase, EC 4.1.1.28
   5-hydroxy-L-tryptophan + H+ → CO2 + serotonin(1+)  (cytosol)
   Genes: g.210585.CDS.1884

2. 5-Hydroxykynurenamine Decarboxy-Lyase, EC 4.1.1.28
   5-hydroxykynurenine + H+ → 5-Hydroxykynurenamine + CO2  (cytosol)
   Genes: g.210585.CDS.1884

3. Acetyl Coenzyme A C-Acetyltransferase, EC 2.3.1.9
   2 Acetyl-CoA ⇌ Acetoacetyl-CoA + CoA  (cytosol)
   Genes: g.210585.CDS.804 or (g.210585.CDS.2700 or g.210585.CDS.804)

4. anthranilate synthase, EC 4.1.3.27
   chorismate + L-glutamine → anthranilate + L-glutamate(1-) + H+ + pyruvate  (cytosol)
   Genes: (g.210585.CDS.569 and g.210585.CDS.459) or g.210585.CDS.2362

5. anthranilate phosphoribosyltransferase, EC 2.4.2.18
   anthranilate + 5-Phospho-alpha-D-ribose 1-diphosphate → Diphosphate + N-(5-Phospho-D-ribosyl)anthranilate  (cytosol)
   Genes: g.210585.CDS.799

6. phosphoribosylanthranilate isomerase, EC 5.3.1.24
   N-(5-Phospho-D-ribosyl)anthranilate ⇌ 1-(2-Carboxyphenylamino)-1-deoxy-D-ribulose 5-phosphate  (cytosol)
   Genes: g.210585.CDS.522

7. indole-3-glycerol-phosphate synthase, EC 4.1.1.48
   1-(2-Carboxyphenylamino)-1-deoxy-D-ribulose 5-phosphate + H+ → C-(3-Indolyl)-glycerol 3-phosphate + CO2 + H2O  (cytosol)
   Genes: g.210585.CDS.169

8. tryptophan synthase (indoleglycerol phosphate), EC 4.2.1.20
   C-(3-Indolyl)-glycerol 3-phosphate + L-serine → Glyceraldehyde 3-phosphate + H2O + L-tryptophan  (cytosol)
   Genes: (g.210585.CDS.202 and (g.210585.CDS.781 or g.210585.CDS.2155)) or g.210585.CDS.360

9. L-Tryptophan Decarboxy-Lyase, EC 4.1.1.28
   H+ + L-tryptophan → CO2 + tryptaminium  (cytosol)
   Genes: g.210585.CDS.1884

10. tryptophan synthase (indoleglycerol phosphate), EC 4.1.2.8, 4.2.1.20
   C-(3-Indolyl)-glycerol 3-phosphate → Glyceraldehyde 3-phosphate + Indole  (cytosol)
   Genes: (g.210585.CDS.202 and (g.210585.CDS.781 or g.210585.CDS.2155)) or g.210585.CDS.360

11. tryptophan synthase (indole), EC 4.2.1.122, 4.2.1.20
   Indole + L-serine → H2O + L-tryptophan  (cytosol)
   Genes: ((g.210585.CDS.781 or g.210585.CDS.2155) and g.210585.CDS.202) or g.210585.CDS.360

12. anthranilate synthase 2, EC 4.1.3.27
   chorismate + Ammonium → anthranilate + H2O + H+ + pyruvate  (cytosol)
   Genes: (g.210585.CDS.569 and g.210585.CDS.459) or g.210585.CDS.2362

Subsystem: Tryptophan metabolism